Cardiolipin Biosynthesis CL(18:2(9Z,12Z)/18:3(6Z,9Z,12Z)/20:0/22:1(13Z)) (SMP0081955, PW082971)

Organism: Arabidopsis thaliana
Category: Metabolite Pathway / Metabolic

Summary
Cardiolipin (CL) is an important component of the inner mitochondrial membrane, and it is essential for the optimal function of numerous enzymes that are involved in mitochondrial energy metabolism (Wikipedia). Cardiolipin biosynthesis occurs mainly in the mitochondria. All membrane-localized enzymes are coloured dark green in the image. First, dihydroxyacetone phosphate (or glycerone phosphate) from glycolysis is used by the chloroplastic enzyme glycerol-3-phosphate dehydrogenase [NAD(+)] to synthesize sn-glycerol 3-phosphate. Second, the mitochondrial enzyme glycerol-3-phosphate acyltransferase esterifies an acyl-group to the sn-1 position of sn-glycerol 3-phosphate to form 1-acyl-sn-glycerol 3-phosphate (lysophosphatidic acid or LPA). Third, the enzyme 1-acyl-sn-glycerol-3-phosphate acyltransferase converts LPA into phosphatidic acid (PA or 1,2-diacyl-sn-glycerol 3-phosphate) by esterifying an acyl-group to the sn-2 position of the glycerol backbone. PA is then transferred to the inner mitochondrial membrane to continue cardiolipin synthesis. Fourth, magnesium-dependent phosphatidate cytidylyltransferase catalyzes the conversion of PA into CDP-diacylglycerol. Fifth, CDP-diacylglycerol--glycerol-3-phosphate 3-phosphatidyltransferase synthesizes phosphatidylglycerophosphate (PGP). Sixth, phosphatidylglycerophosphatase and protein-tyrosine phosphatase dephosphorylates PGP to form phosphatidylglycerol (PG). Last, cardiolipin synthase catalyzes the synthesis of cardiolipin by transferring a phosphatidyl group from a second CDP-diacylglycerol to PG. It requires a divalent metal cation cofactor.

Proteins
Cardiolipin synthase (CMP-forming), mitochondrial (CLS, Q93YW7); Phosphatidate cytidylyltransferase 1 (CDS1, O04928); 1-acyl-sn-glycerol-3-phosphate acyltransferase 3 (LPAT3, Q9SYC8); Putative dual specificity protein phosphatase DSP8 (AT2G35680, Q9ZQP1); glycerol-3-phosphate acyltransferase 1 (GPAT1, Q9SHJ5); CDP-diacylglycerol--glycerol-3-phosphate 3-phosphatidyltransferase 1, chloroplastic (PGP1, O80952); Glycerol-3-phosphate dehydrogenase [NAD(+)] 1, chloroplastic (DHAPRD, Q9SCX9)

Metabolites
CDP-DG(18:2(9Z,12Z)/18:3(6Z,9Z,12Z)); CDP-DG(20:0/22:1(13Z)); CL(18:2(9Z,12Z)/18:3(6Z,9Z,12Z)/20:0/22:1(13Z)); Coenzyme A; Cytidine monophosphate; Cytidine triphosphate; Dihydroxyacetone phosphate; Glycerol 3-phosphate; Hydrogen Ion; LPA(18:2(9Z,12Z)/0:0); Linoleoyl-CoA; NAD; NADH; PA(18:2(9Z,12Z)/18:3(6Z,9Z,12Z)); PG(18:2(9Z,12Z)/18:3(6Z,9Z,12Z)); PGP(18:2(9Z,12Z)/18:3(6Z,9Z,12Z)); Phosphate; Pyrophosphate; Water; gamma-Linolenoyl-CoA

Steps
1. NADH + Dihydroxyacetone phosphate + Hydrogen Ion => NAD + Glycerol 3-phosphate; catalyst: Glycerol-3-phosphate dehydrogenase [NAD(+)], chloroplastic (DHAPRD)
2. Linoleoyl-CoA + Glycerol 3-phosphate => Coenzyme A + LPA(18:2(9Z,12Z)/0:0); catalyst: glycerol-3-phosphate acyltransferase 1 (GPAT1)
3. LPA(18:2(9Z,12Z)/0:0) + gamma-Linolenoyl-CoA => Coenzyme A + PA(18:2(9Z,12Z)/18:3(6Z,9Z,12Z)); catalyst: 1-acyl-sn-glycerol-3-phosphate acyltransferase 3 (LPAT3)
4. Transport: PA(18:2(9Z,12Z)/18:3(6Z,9Z,12Z)) [Mitochondrial Outer Membrane] => PA(18:2(9Z,12Z)/18:3(6Z,9Z,12Z)) [Mitochondrial Inner Membrane]
5. PA(18:2(9Z,12Z)/18:3(6Z,9Z,12Z)) + Cytidine triphosphate => CDP-DG(18:2(9Z,12Z)/18:3(6Z,9Z,12Z)) + Pyrophosphate; catalyst: Phosphatidate cytidylyltransferase 1 (CDS1); EC 2.7.7.41
6. CDP-DG(18:2(9Z,12Z)/18:3(6Z,9Z,12Z)) + Glycerol 3-phosphate => Cytidine monophosphate + PGP(18:2(9Z,12Z)/18:3(6Z,9Z,12Z)); catalyst: CDP-diacylglycerol--glycerol-3-phosphate 3-phosphatidyltransferase 1, chloroplastic (PGP1); EC 2.7.8.5
7. Water + PGP(18:2(9Z,12Z)/18:3(6Z,9Z,12Z)) => Phosphate + PG(18:2(9Z,12Z)/18:3(6Z,9Z,12Z)); catalyst: Putative dual specificity protein phosphatase DSP8 (AT2G35680)
8. CDP-DG(20:0/22:1(13Z)) + PG(18:2(9Z,12Z)/18:3(6Z,9Z,12Z)) => Cytidine monophosphate + CL(18:2(9Z,12Z)/18:3(6Z,9Z,12Z)/20:0/22:1(13Z)); catalyst: Cardiolipin synthase (CMP-forming), mitochondrial (CLS)

Linked pathways
Glycolysis via Dihydroxyacetone phosphate

References
PMID 22409430, PMID 22303259, PMID 9628582, PMID 27862469, PMID 14593172, PMID 12897259, PMID 11130712, PMID 14993207, PMID 9085581, PMID 12068104, PMID 10617197